84112.3 (emmamglass/Bacterial_Pathogens_GENRE_Database): Tyrosine metabolism
Organism: Eggerthella lenta
4 reactions and 3 genes.
The model file names no subsystems; reactions are grouped by the subsystem or pathway that their identifiers have in BiGG, VMH, KEGG or MetaCyc, so a group may be only a fragment of its pathway.
Identifiers like ceh:CEW89_04060 are KEGG genes, often of other species, which seem to stand in for this genome's matching genes.

- 3-Hydroxyphenylacetate + NADH + O2 + H+ → Homoprotocatechuate + H2O + NAD in the cytosol. 3-Hydroxyphenylacetate,NADH:oxygen oxidoreductase (3-hydroxylating) (EC 1.14.13.3, 1.14.14.9), encoded by ceh:CEW89_04060.
- O2 + Homoprotocatechuate → 5-Carboxymethyl-2-hydroxymuconic semialdehyde + H+ in the cytosol. 3,4-Dihydroxyphenylacetate:oxygen 2,3-oxidoreductase (decyclizing) (EC 1.13.11.15), encoded by salq:SYNTR_2221.
- 4-Hydroxyphenylacetate + NADH + O2 + H+ → Homoprotocatechuate + H2O + NAD in the cytosol. 4-hydroxyphenylacetate,NADH:oxygen oxidoreductase (3-hydroxylating) (EC 1.14.13.3, 1.14.14.9), encoded by ceh:CEW89_04060.
- 3,4-Dihydroxymandelaldehyde + NADH + H+ ⇌ 3,4-Dihydroxyphenylethyleneglycol + NAD in the cytosol. 3,4-Dihydroxyphenylglycolaldehyde Reductase (EC 1.1.1.1), encoded by ele:Elen_2478.